Pathway: Metabolic pathways - Natronomonas halophila (part 3 of 3)
KEGG pathway nho01100
Organism: Natronomonas halophila (Prokaryotes > Archaea > Methanobacteriota > Natronomonas)
Derived from the reference map by orthology, which does not show that the pathway is active here.
Only part of this genome's gene assignments is listed here.

Further reactions
* L-Glutamate <=> LysW-L-glutamate. L-Glutamate + alpha-Aminoadipate carrier protein LysW + ATP <=> LysW-L-glutamate + ADP + Orthophosphate (R10929, EC 6.3.2.60). Catalysed by glutamate---[amino group carrier protein] ligase: lysX (HWV23_08510).
* Acetoacetate <=> (R)-3-Hydroxybutanoate. (R)-3-Hydroxybutanoate + NAD+ <=> Acetoacetate + NADH + H+ (R01361, EC 1.1.1.30). Catalysed by 3-hydroxybutyrate dehydrogenase: HWV23_10445.
* GTP <=> (8S)-3',8-Cyclo-7,8-dihydroguanosine 5'-triphosphate. GTP + S-Adenosyl-L-methionine + Reduced acceptor <=> (8S)-3',8-Cyclo-7,8-dihydroguanosine 5'-triphosphate + 5'-Deoxyadenosine + L-Methionine + Acceptor (R09394, EC 4.1.99.22). Catalysed by GTP 3',8-cyclase: moaA (HWV23_16985).
* (8S)-3',8-Cyclo-7,8-dihydroguanosine 5'-triphosphate <=> Precursor Z. (8S)-3',8-Cyclo-7,8-dihydroguanosine 5'-triphosphate + H2O <=> Precursor Z + Diphosphate (R11372, EC 4.6.1.17). Catalysed by cyclic pyranopterin monophosphate synthase: moaC (HWV23_01620).
* 3-Aminopropanal <=> beta-Alanine. 3-Aminopropanal + NAD+ + H2O <=> beta-Alanine + NADH + H+ (R00904, EC 1.2.1.3). Catalysed by aldehyde dehydrogenase (NAD+): HWV23_05675, HWV23_07265, HWV23_12660.
* GDP <=> GTP. ATP + GDP <=> ADP + GTP (R00330, EC 2.7.4.6). Catalysed by nucleoside-diphosphate kinase: ndk.
* 1D-myo-Inositol 3-phosphate <=> myo-Inositol. 1D-myo-Inositol 3-phosphate + H2O <=> myo-Inositol + Orthophosphate (R01187, EC 3.1.3.25). Catalysed by myo-inositol-1(or 4)-monophosphatase: HWV23_00720, HWV23_10000.
* N4-Acetylaminobutanal <=> 4-Acetamidobutanoate. N4-Acetylaminobutanal + NAD+ + H2O <=> 4-Acetamidobutanoate + NADH + H+ (R05050, EC 1.2.1.3). Catalysed by aldehyde dehydrogenase (NAD+): HWV23_05675, HWV23_07265, HWV23_12660.
* (S)-Malate <=> Pyruvate + CO2. (S)-Malate + NADP+ <=> Pyruvate + CO2 + NADPH + H+ (R00216, EC 1.1.1.40). Catalysed by malate dehydrogenase (oxaloacetate-decarboxylating)(NADP+): HWV23_10385, HWV23_16800.
* UDP-alpha-D-galactose <=> UDP-glucose. UDP-glucose <=> UDP-alpha-D-galactose (R00291, EC 5.1.3.2). Catalysed by UDP-glucose 4-epimerase: HWV23_05440, HWV23_15765.
* 2,5-Dioxopentanoate <=> 2-Oxoglutarate. 2,5-Dioxopentanoate + NADP+ + H2O <=> 2-Oxoglutarate + NADPH + H+ (R00264, EC 1.2.1.3). Catalysed by aldehyde dehydrogenase (NAD+): HWV23_05675, HWV23_07265, HWV23_12660.
* GMP <=> Guanosine. GMP + H2O <=> Guanosine + Orthophosphate (R01227, EC 3.1.3.5). Catalysed by 5'/3'-nucleotidase: surE.
* O-Phospho-L-serine <=> L-Serine. O-Phospho-L-serine + H2O <=> L-Serine + Orthophosphate (R00582, EC 3.1.3.3). Catalysed by phosphoserine phosphatase: serB (HWV23_09580).
* 4-Aminobutanoate <=> Succinate semialdehyde. 4-Aminobutanoate + 2-Oxoglutarate <=> Succinate semialdehyde + L-Glutamate (R01648, EC 2.6.1.19). Catalysed by 4-aminobutyrate aminotransferase: HWV23_00905.
* alpha-D-Glucose 6-phosphate <=> D-Glucose 1-phosphate. D-Glucose 1-phosphate <=> alpha-D-Glucose 6-phosphate (R00959, EC 5.4.2.2). Catalysed by phosphomannomutase / phosphoglucomutase: glmM.
* Phosphatidylserine <=> Phosphatidylethanolamine. Phosphatidylserine <=> Phosphatidylethanolamine + CO2 (R02055, EC 4.1.1.65). Catalysed by phosphatidylserine decarboxylase: HWV23_15985.
* Dihydrolipoylprotein <=> Enzyme N6-(dihydrolipoyl)lysine. Dihydrolipoylprotein + Lipoyl-carrier protein E2 <=> Glycine cleavage system H + Enzyme N6-(dihydrolipoyl)lysine (R12432, EC 2.3.1.204). Catalysed by lipoyl-[GcvH]:protein N-lipoyltransferase: HWV23_07400.
* L-Arogenate <=> L-Phenylalanine. L-Arogenate <=> L-Phenylalanine + H2O + CO2 (R00691, EC 4.2.1.51). Catalysed by prephenate dehydratase: pheA.
* UDP-glucose <=> UDP-6-sulfoquinovose. UDP-glucose + Sulfite <=> UDP-6-sulfoquinovose + H2O (R05775, EC 3.13.1.1). Catalysed by UDP-sulfoquinovose synthase: HWV23_14165.
* D-Glucose 1-phosphate <=> D-Glucose 6-phosphate (R08639, EC 5.4.2.2). Catalysed by phosphomannomutase / phosphoglucomutase: glmM.
* UDP-N-acetyl-alpha-D-glucosamine <=> UDP-N-acetyl-D-mannosamine (R00420, EC 5.1.3.14). Catalysed by UDP-N-acetylglucosamine 2-epimerase (non-hydrolysing): wecB (HWV23_14230).
* Hexadecanoic acid <=> Palmitoyl-CoA. ATP + Hexadecanoic acid + CoA <=> AMP + Palmitoyl-CoA + Diphosphate (R01280, EC 6.2.1.3). Catalysed by long-chain-fatty-acid---CoA ligase: HWV23_00375, HWV23_00460, HWV23_15995.
* Ubiquinone + NADH + H+ => Ubiquinol + NAD+. Ubiquinone + NADH + H+ + 4 H+ <=> Ubiquinol + NAD+ + 4 H+ (R11945, EC 7.1.1.2). Catalysed by NADH-quinone oxidoreductase subunit J: HWV23_05350; NADH-quinone oxidoreductase subunit K: nuoK (HWV23_05340); NADH-quinone oxidoreductase subunit L: nuoL (HWV23_05335).
* D-Ribose 5-phosphate <=> 5-Phospho-alpha-D-ribose 1-diphosphate. ATP + D-Ribose 5-phosphate <=> AMP + 5-Phospho-alpha-D-ribose 1-diphosphate (R01049, EC 2.7.6.1). Catalysed by ribose-phosphate pyrophosphokinase: prs (HWV23_05895).
* D-Ribose 5-phosphate + D-Glyceraldehyde 3-phosphate + L-Glutamine <=> Pyridoxal phosphate. D-Ribose 5-phosphate + D-Glyceraldehyde 3-phosphate + L-Glutamine <=> Pyridoxal phosphate + L-Glutamate + 3 H2O + Orthophosphate (R10089, EC 4.3.3.6). Catalysed by pyridoxal 5'-phosphate synthase pdxS subunit: pdxS (HWV23_03210); pyridoxal 5'-phosphate synthase pdxT subunit: pdxT (HWV23_07610).
* 2-Oxoadipate <=> Glutaryl-CoA. 2-Oxoadipate + CoA + NAD+ <=> Glutaryl-CoA + CO2 + NADH + H+ (R01933, EC 1.2.1.-). Catalysed by dihydrolipoyl dehydrogenase: lpdA.
* 3-Oxopropanoate <=> beta-Alanine. beta-Alanine + 2-Oxoglutarate <=> 3-Oxopropanoate + L-Glutamate (R00908, EC 2.6.1.19). Catalysed by 4-aminobutyrate aminotransferase: HWV23_00905.
* Propanoyl-CoA <=> 2-Methylacetoacetyl-CoA. Propanoyl-CoA + Acetyl-CoA <=> CoA + 2-Methylacetoacetyl-CoA (R00927, EC 2.3.1.16). Catalysed by acetyl-CoA acyltransferase: HWV23_03875, HWV23_05830, HWV23_12645.
* L-Glutamate <=> L-Glutamine. L-Glutamine + H2O <=> L-Glutamate + Ammonia (R00256, EC 3.5.1.2, 6.3.5.5). Catalysed by carbamoyl-phosphate synthase large subunit: carB; carbamoyl-phosphate synthase small subunit: carA; phosphoribosylformylglycinamidine synthase subunit PurQ / glutaminase: purQ.
* 2-Oxoglutarate <=> L-Glutamate. L-Glutamate + NAD+ + H2O <=> 2-Oxoglutarate + Ammonia + NADH + H+ (R00243, EC 1.4.1.3). Catalysed by glutamate dehydrogenase (NAD(P)+): HWV23_04925.
* (4R)-4-Hydroxy-2-oxoglutarate <=> L-erythro-4-Hydroxyglutamate. L-erythro-4-Hydroxyglutamate + 2-Oxoglutarate <=> (4R)-4-Hydroxy-2-oxoglutarate + L-Glutamate (R05052, EC 2.6.1.1). Catalysed by aspartate aminotransferase: HWV23_05405, HWV23_09085.
* Glycine <=> L-Threonine. L-Threonine <=> Glycine + Acetaldehyde (R00751, EC 4.1.2.48). Catalysed by threonine aldolase: HWV23_07585.
* Acetate <=> Acetyl adenylate. ATP + Acetate <=> Diphosphate + Acetyl adenylate (R00316, EC 6.2.1.1). Catalysed by acetyl-CoA synthetase: HWV23_00330, HWV23_00395, HWV23_00425, acs, HWV23_11590, HWV23_12810.
* Acetyl adenylate <=> Acetyl-CoA. Acetyl adenylate + CoA <=> AMP + Acetyl-CoA (R00236, EC 6.2.1.1). Catalysed by acetyl-CoA synthetase: HWV23_00330, HWV23_00395, HWV23_00425, acs, HWV23_11590, HWV23_12810.
* Acetaldehyde <=> Acetate. Acetaldehyde + NAD+ + H2O <=> Acetate + NADH + H+ (R00710, EC 1.2.1.3). Catalysed by aldehyde dehydrogenase (NAD+): HWV23_05675, HWV23_07265, HWV23_12660.
* alpha-D-Ribose 1-methylphosphonate 5-triphosphate <=> alpha-D-Ribose 1-methylphosphonate 5-phosphate. alpha-D-Ribose 1-methylphosphonate 5-triphosphate + H2O <=> alpha-D-Ribose 1-methylphosphonate 5-phosphate + Diphosphate (R10186, EC 3.6.1.63). Catalysed by alpha-D-ribose 1-methylphosphonate 5-triphosphate diphosphatase: HWV23_15710.
* alpha-D-Ribose 1,2-cyclic phosphate 5-phosphate <=> D-Ribose 1,5-bisphosphate. alpha-D-Ribose 1,2-cyclic phosphate 5-phosphate + H2O <=> D-Ribose 1,5-bisphosphate (R10205, EC 3.1.4.55). Catalysed by phosphoribosyl 1,2-cyclic phosphate phosphodiesterase: HWV23_05820, HWV23_08465.
* (S)-Lactate <=> Lactoyl-CoA. Lactoyl-CoA + Propanoate <=> (S)-Lactate + Propanoyl-CoA (R01449, EC 2.8.3.1). Catalysed by propionate CoA-transferase: HWV23_14405.
* Pyruvate <=> L-Cysteine. L-Cysteine + H2O <=> Hydrogen sulfide + Pyruvate + Ammonia (R00782, EC 4.4.1.1). Catalysed by cystathionine gamma-lyase: HWV23_00115, HWV23_10840.
* L-Cystine <=> Thiocysteine. L-Cystine + H2O <=> Pyruvate + Ammonia + Thiocysteine (R02408, EC 4.4.1.1). Catalysed by cystathionine gamma-lyase: HWV23_00115, HWV23_10840.
* L-Cysteate <=> 3-Sulfopyruvate. L-Cysteate + 2-Oxoglutarate <=> 3-Sulfopyruvate + L-Glutamate (R02433, EC 2.6.1.1). Catalysed by aspartate aminotransferase: HWV23_05405, HWV23_09085.
* Pyruvate <=> Mercaptopyruvate. Mercaptopyruvate + Thioredoxin <=> Hydrogen sulfide + Pyruvate + Thioredoxin disulfide (R03105, EC 2.8.1.2). Catalysed by thiosulfate/3-mercaptopyruvate sulfurtransferase: HWV23_01925.
* 3-Sulfinylpyruvate <=> 3-Sulfino-L-alanine. 3-Sulfino-L-alanine + 2-Oxoglutarate <=> 3-Sulfinylpyruvate + L-Glutamate (R02619, EC 2.6.1.1). Catalysed by aspartate aminotransferase: HWV23_05405, HWV23_09085.
* Mercaptopyruvate <=> L-Cysteine. L-Cysteine + 2-Oxoglutarate <=> Mercaptopyruvate + Glutamate (R00896, EC 2.6.1.1). Catalysed by aspartate aminotransferase: HWV23_05405, HWV23_09085.
* Phosphoenolpyruvate <=> Enolpyruvoyl-2-diphospho-5'-guanosine. Phosphoenolpyruvate + GTP <=> Enolpyruvoyl-2-diphospho-5'-guanosine + Diphosphate (R12646, EC 2.7.7.105). Catalysed by 2-phospho-L-lactate/phosphoenolpyruvate guanylyltransferase: cofC.
* L-Threonine O-3-phosphate <=> D-1-Aminopropan-2-ol O-phosphate. L-Threonine O-3-phosphate <=> D-1-Aminopropan-2-ol O-phosphate + CO2 (R06530, EC 4.1.1.81). Catalysed by threonine-phosphate decarboxylase: HWV23_10030.
* 2-Oxoglutarate <=> Succinyl-CoA. 2-Oxoglutarate + CoA + NAD+ <=> Succinyl-CoA + CO2 + NADH + H+ (R08549, EC 1.2.1.105). Catalysed by dihydrolipoyl dehydrogenase: lpdA.
* D-Glutamate <=> D-Glutamine. D-Glutamine + H2O <=> D-Glutamate + Ammonia (R01579, EC 3.5.1.2). Catalysed by phosphoribosylformylglycinamidine synthase subunit PurQ / glutaminase: purQ.
* 2-Hydroxy-6-oxoocta-2,4,7-trienoate <=> 3-Vinylcatechol. 3-Vinylcatechol + Oxygen <=> 2-Hydroxy-6-oxoocta-2,4,7-trienoate (R05404, EC 1.13.11.2). Catalysed by catechol 2,3-dioxygenase: HWV23_09920, HWV23_12435.
* 2-Methylpropanoyl-CoA <=> 2-Methylprop-2-enoyl-CoA. 2-Methylpropanoyl-CoA + Acceptor <=> 2-Methylprop-2-enoyl-CoA + Reduced acceptor (R02661, EC 1.3.8.1, 1.3.8.7). Catalysed by butyryl-CoA dehydrogenase: HWV23_00740, HWV23_03765; acyl-CoA dehydrogenase: HWV23_00255, HWV23_00325, HWV23_00420, HWV23_00455, HWV23_01765, HWV23_02195, HWV23_08030, HWV23_08385.
* (S)-Methylmalonate semialdehyde <=> Methylmalonate. (S)-Methylmalonate semialdehyde + NAD+ + H2O <=> Methylmalonate + NADH + H+ (R03869, EC 1.2.1.3). Catalysed by aldehyde dehydrogenase (NAD+): HWV23_05675, HWV23_07265, HWV23_12660.
* L-Phenylalanine <=> 2-Phenylacetamide. L-Phenylalanine + Oxygen <=> 2-Phenylacetamide + CO2 (R00698, EC 1.11.1.21). Catalysed by catalase-peroxidase: katG (HWV23_16475).
* 4-Coumaryl alcohol <=> p-Hydroxyphenyl lignin (R04007, EC 1.11.1.21). Catalysed by catalase-peroxidase: katG.
* Coniferyl alcohol <=> Guaiacyl lignin (R02596, EC 1.11.1.21). Catalysed by catalase-peroxidase: katG.
* Sinapyl alcohol <=> Syringyl lignin (R03919, EC 1.11.1.21). Catalysed by catalase-peroxidase: katG.
* Itaconate <=> Itaconyl-CoA. ATP + Itaconate + CoA <=> ADP + Orthophosphate + Itaconyl-CoA (R02404, EC 6.2.1.5). Catalysed by succinyl-CoA synthetase alpha subunit: sucD; succinyl-CoA synthetase beta subunit: sucC.
* GTP <=> 3',5'-Cyclic GMP. GTP <=> 3',5'-Cyclic GMP + Diphosphate (R00434, EC 4.6.1.1). Catalysed by adenylate cyclase, class 2: cyaB (HWV23_01550).
* Xanthosine 5'-phosphate <=> Xanthosine. Xanthosine 5'-phosphate + H2O <=> Xanthosine + Orthophosphate (R02719, EC 3.1.3.5). Catalysed by 5'/3'-nucleotidase: surE.
* Deoxyguanosine <=> dGMP. dGMP + H2O <=> Deoxyguanosine + Orthophosphate (R01968, EC 3.1.3.5). Catalysed by 5'/3'-nucleotidase: surE.
* GTP <=> 2-Amino-5-formylamino-6-(5-phospho-D-ribosylamino)pyrimidin-4(3H)-one. GTP + 3 H2O <=> 2-Amino-5-formylamino-6-(5-phospho-D-ribosylamino)pyrimidin-4(3H)-one + 2 Orthophosphate (R07306, EC 3.5.4.29). Catalysed by GTP cyclohydrolase IIa: HWV23_09295.
* GTP <=> 7,8-Dihydroneopterin 2',3'-cyclic phosphate. GTP + H2O <=> 7,8-Dihydroneopterin 2',3'-cyclic phosphate + Formate + Diphosphate (R10348, EC 3.5.4.39). Catalysed by GTP cyclohydrolase IV: HWV23_13850.
* Tetrahydrofolate <=> 5,10-Methenyltetrahydrofolate. 5'-Phosphoribosylglycinamide + 5,10-Methenyltetrahydrofolate + H2O <=> 5'-Phosphoribosyl-N-formylglycinamide + Tetrahydrofolate (R04326, EC 2.1.2.2). Catalysed by phosphoribosylglycinamide/phosphoribosylaminoimidazolecarboxamide formyltransferase: purH.
* Thiosulfate <=> Sulfite. Thiosulfate + Cyanide ion <=> Sulfite + Thiocyanate (R01931, EC 2.8.1.1). Catalysed by thiosulfate/3-mercaptopyruvate sulfurtransferase: HWV23_01925.
* AMP <=> Adenine. AMP + Diphosphate <=> Adenine + 5-Phospho-alpha-D-ribose 1-diphosphate (R00190, EC 2.4.2.7). Catalysed by adenine phosphoribosyltransferase: HWV23_13145.
* ATP <=> 3',5'-Cyclic AMP. ATP <=> 3',5'-Cyclic AMP + Diphosphate (R00089, EC 4.6.1.1). Catalysed by adenylate cyclase, class 2: cyaB.
* dADP <=> dAMP. ATP + dAMP <=> ADP + dADP (R01547, EC 2.7.4.3). Catalysed by adenylate kinase: HWV23_02885; adenylate kinase: HWV23_16115.
* dAMP <=> Deoxyadenosine. dAMP + H2O <=> Deoxyadenosine + Orthophosphate (R02088, EC 3.1.3.5). Catalysed by 5'/3'-nucleotidase: surE.
* 1-(5'-Phosphoribosyl)-5-amino-4-imidazolecarboxamide <=> 5-Amino-4-imidazolecarboxyamide. 1-(5'-Phosphoribosyl)-5-amino-4-imidazolecarboxamide + Diphosphate <=> 5-Amino-4-imidazolecarboxyamide + 5-Phospho-alpha-D-ribose 1-diphosphate (R04378, EC 2.4.2.7). Catalysed by adenine phosphoribosyltransferase: HWV23_13145.
* 2-Oxobutanoate <=> Propanoyl-CoA. 2 Oxidized ferredoxin + 2-Oxobutanoate + CoA <=> 2 Reduced ferredoxin + Propanoyl-CoA + CO2 + 2 H+ (R01199, EC 1.2.7.1). Catalysed by pyruvate ferredoxin oxidoreductase alpha subunit: HWV23_04715; pyruvate ferredoxin oxidoreductase beta subunit: HWV23_04710.
* D-Fructose <=> D-Fructose 1-phosphate. ATP + D-Fructose <=> ADP + D-Fructose 1-phosphate (R00866, EC 2.7.1.3). Catalysed by ketohexokinase: HWV23_12485.
* CMP <=> Cytidine. CMP + H2O <=> Cytidine + Orthophosphate (R00511, EC 3.1.3.5). Catalysed by 5'/3'-nucleotidase: surE.
* Cytidine <=> Uridine. Cytidine + H2O <=> Uridine + Ammonia (R01878, EC 3.5.4.5). Catalysed by cytidine deaminase: cdd (HWV23_01295).
* CMP <=> Cytidine. ATP + Cytidine <=> ADP + CMP (R00513, EC 2.7.1.48). Catalysed by uridine kinase: udk (HWV23_14940).
* CMP <=> Cytidine. UTP + Cytidine <=> UDP + CMP (R00516). Catalysed by uridine kinase: udk.
* CMP <=> Cytidine. GTP + Cytidine <=> GDP + CMP (R00517, EC 2.7.1.48). Catalysed by uridine kinase: udk.
* CMP <=> Cytidine. dATP + Cytidine <=> dADP + CMP (R01548). Catalysed by uridine kinase: udk.
* CMP <=> Cytidine. dGTP + Cytidine <=> dGDP + CMP (R02091). Catalysed by uridine kinase: udk.
* CMP <=> Cytidine. dCTP + Cytidine <=> dCDP + CMP (R02371). Catalysed by uridine kinase: udk.
* CMP <=> Cytidine. dUTP + Cytidine <=> dUDP + CMP (R02372). Catalysed by uridine kinase: udk.
* CDP <=> CMP. ATP + CMP <=> ADP + CDP (R00512, EC 2.7.4.25). Catalysed by CMP/dCMP kinase: HWV23_02865.
* dCTP <=> dUTP. dCTP + H2O <=> dUTP + Ammonia (R02325, EC 3.5.4.13). Catalysed by dCTP deaminase: HWV23_11980.
* (S)-5-Amino-3-oxohexanoic acid <=> L-3-Aminobutyryl-CoA. (S)-5-Amino-3-oxohexanoic acid + Acetyl-CoA <=> L-3-Aminobutyryl-CoA + Acetoacetate (R10564, EC 2.3.1.247). Catalysed by 3-keto-5-aminohexanoate cleavage enzyme: HWV23_15145.
* Protoporphyrin <=> Magnesium protoporphyrin. ATP + Protoporphyrin + Magnesium cation + H2O <=> ADP + Orthophosphate + Magnesium protoporphyrin + 2 H+ (R03877, EC 6.6.1.1). Catalysed by magnesium chelatase subunit D: HWV23_08770.
* Heme <=> Heme O. Heme + H2O + trans,trans-Farnesyl diphosphate <=> Heme O + Diphosphate (R07411, EC 2.5.1.141). Catalysed by heme o synthase: cyoE (HWV23_01505), cyoE (HWV23_05250).
* alpha-D-Ribose 1-phosphate <=> D-Ribose 5-phosphate (R01057, EC 5.4.2.2). Catalysed by phosphomannomutase / phosphoglucomutase: glmM.
* UMP <=> Uridine. UMP + H2O <=> Uridine + Orthophosphate (R00963, EC 3.1.3.5). Catalysed by 5'/3'-nucleotidase: surE.
* UMP <=> Uracil. UMP + Diphosphate <=> Uracil + 5-Phospho-alpha-D-ribose 1-diphosphate (R00966, EC 2.4.2.9). Catalysed by uracil phosphoribosyltransferase: upp (HWV23_06835).
* UMP <=> Uridine. UTP + Uridine <=> UDP + UMP (R00967). Catalysed by uridine kinase: udk.
* UMP <=> Uridine. GTP + Uridine <=> GDP + UMP (R00968, EC 2.7.1.48). Catalysed by uridine kinase: udk.
* UMP <=> Uridine. ITP + Uridine <=> IDP + UMP (R00970). Catalysed by uridine kinase: udk.
* UMP <=> Uridine. dGTP + Uridine <=> dGDP + UMP (R01880). Catalysed by uridine kinase: udk.
* UMP <=> Uridine. dTTP + Uridine <=> dTDP + UMP (R02097). Catalysed by uridine kinase: udk.
* UMP <=> Uridine. dCTP + Uridine <=> dCDP + UMP (R02327). Catalysed by uridine kinase: udk.
* UMP <=> Uridine. dUTP + Uridine <=> dUDP + UMP (R02332). Catalysed by uridine kinase: udk.
* Thiamin diphosphate <=> Thiamin triphosphate. Thiamin diphosphate + ADP <=> Thiamin triphosphate + AMP (R11319, EC 2.7.4.3). Catalysed by adenylate kinase: HWV23_02885.
* Inositol 1-phosphate <=> myo-Inositol. Inositol 1-phosphate + H2O <=> myo-Inositol + Orthophosphate (R01185, EC 3.1.3.25). Catalysed by myo-inositol-1(or 4)-monophosphatase: HWV23_00720, HWV23_10000.
* D-Glucuronolactone <=> D-Glucarate. D-Glucuronolactone + NAD+ + 2 H2O <=> D-Glucarate + NADH + H+ (R02957, EC 1.2.1.3). Catalysed by aldehyde dehydrogenase (NAD+): HWV23_05675, HWV23_07265, HWV23_12660.
* Indole-3-acetaldehyde <=> Indole-3-acetate. Indole-3-acetaldehyde + NAD+ + H2O <=> Indole-3-acetate + NADH + H+ (R02678, EC 1.2.1.3). Catalysed by aldehyde dehydrogenase (NAD+): HWV23_05675, HWV23_07265, HWV23_12660.
* Phenylacetyl-CoA <=> Phenylacetic acid. Phenylacetyl-CoA + H2O <=> Phenylacetic acid + CoA (R09840, EC 3.1.2.-). Catalysed by acyl-CoA thioesterase: HWV23_12710.
* 3-Hydroxyanthranilate <=> Cinnavalininate. 2 3-Hydroxyanthranilate + 4 Oxygen <=> Cinnavalininate + 2 Superoxide + 2 Hydrogen peroxide + 2 H+ (R02670, EC 1.11.1.21). Catalysed by catalase-peroxidase: katG.
* Nicotinate D-ribonucleotide <=> Nicotinate D-ribonucleoside. Nicotinate D-ribonucleotide + H2O <=> Nicotinate D-ribonucleoside + Orthophosphate (R03346, EC 3.1.3.5). Catalysed by 5'/3'-nucleotidase: surE.
* dCDP <=> dCMP. ATP + dCMP <=> ADP + dCDP (R01665, EC 2.7.4.25). Catalysed by CMP/dCMP kinase: HWV23_02865.
* 2,3-Dihydroxytoluene <=> 2-Hydroxy-6-keto-2,4-heptadienoate. 2,3-Dihydroxytoluene + Oxygen <=> 2-Hydroxy-6-keto-2,4-heptadienoate (R04089, EC 1.13.11.2). Catalysed by catechol 2,3-dioxygenase: HWV23_09920, HWV23_12435.
* Formate <=> CO2. Formate + NAD+ <=> H+ + CO2 + NADH (R00519, EC 1.17.1.9). Catalysed by formate dehydrogenase major subunit: fdhF (HWV23_16100); formate dehydrogenase iron-sulfur subunit: HWV23_09445.
* Indole <=> L-Tryptophan. L-Serine + Indole <=> L-Tryptophan + H2O (R00674, EC 4.2.1.20). Catalysed by tryptophan synthase alpha chain: HWV23_11580; tryptophan synthase beta chain: trpB.
* O-Phospho-L-serine <=> L-Cysteine. O-Phospho-L-serine + Hydrogen sulfide <=> L-Cysteine + Orthophosphate (R07274, EC 2.5.1.47). Catalysed by cysteine synthase: HWV23_00760.
* Thiamine <=> 5-(2-Hydroxyethyl)-4-methylthiazole + 4-Amino-5-hydroxymethyl-2-methylpyrimidine. Thiamine + H2O <=> 4-Amino-5-hydroxymethyl-2-methylpyrimidine + 5-(2-Hydroxyethyl)-4-methylthiazole + H+ (R02133, EC 3.5.99.2). Catalysed by thiaminase (transcriptional activator TenA): tenA (HWV23_06480).
* 4-Amino-5-aminomethyl-2-methylpyrimidine <=> 4-Amino-5-hydroxymethyl-2-methylpyrimidine. 4-Amino-5-aminomethyl-2-methylpyrimidine + H2O <=> 4-Amino-5-hydroxymethyl-2-methylpyrimidine + Ammonia (R09993, EC 3.5.99.2). Catalysed by thiaminase (transcriptional activator TenA): tenA.
* Thymidine <=> dTMP. dTMP + H2O <=> Thymidine + Orthophosphate (R01569, EC 3.1.3.5). Catalysed by 5'/3'-nucleotidase: surE.
* 7,8-Diaminononanoate <=> 8-Amino-7-(carboxyamino)nonanoate. 7,8-Diaminononanoate + CO2 <=> 8-Amino-7-(carboxyamino)nonanoate (R12933, EC 6.3.3.3). Catalysed by dethiobiotin synthetase: bioD.
* 3-Oxopimeloyl-CoA <=> Glutaryl-CoA. 3-Oxopimeloyl-CoA + CoA <=> Glutaryl-CoA + Acetyl-CoA (R05586, EC 2.3.1.16). Catalysed by acetyl-CoA acyltransferase: HWV23_03875, HWV23_05830, HWV23_12645.
* Propanoate <=> Propanoyl-CoA. ATP + Propanoate + CoA <=> AMP + Diphosphate + Propanoyl-CoA (R00925, EC 6.2.1.1). Catalysed by acetyl-CoA synthetase: HWV23_00330, HWV23_00395, HWV23_00425, acs, HWV23_11590, HWV23_12810.
* Propanoate <=> Propanoyl-CoA. Acetyl-CoA + Propanoate <=> Acetate + Propanoyl-CoA (R00928, EC 2.8.3.1). Catalysed by propionate CoA-transferase: HWV23_14405.
* myo-Inositol 4-phosphate <=> myo-Inositol. myo-Inositol 4-phosphate + H2O <=> myo-Inositol + Orthophosphate (R01186, EC 3.1.3.25). Catalysed by myo-inositol-1(or 4)-monophosphatase: HWV23_00720, HWV23_10000.
* 4-Aminobutyraldehyde <=> 4-Aminobutanoate. 4-Aminobutyraldehyde + NADP+ + H2O <=> 4-Aminobutanoate + NADPH + H+ (R01986, EC 1.2.1.3). Catalysed by aldehyde dehydrogenase (NAD+): HWV23_05675, HWV23_07265, HWV23_12660.
* 4-Aminobutyraldehyde <=> 4-Aminobutanoate. 4-Aminobutyraldehyde + NAD+ + H2O <=> 4-Aminobutanoate + NADH + H+ (R02549, EC 1.2.1.3). Catalysed by aldehyde dehydrogenase (NAD+): HWV23_05675, HWV23_07265, HWV23_12660.
* N-Methylhydantoin <=> N-Carbamoylsarcosine. ATP + N-Methylhydantoin + 2 H2O <=> ADP + Orthophosphate + N-Carbamoylsarcosine (R03187, EC 3.5.2.14). Catalysed by N-methylhydantoinase B: HWV23_02220, HWV23_05490.
* sn-Glycerol 3-phosphate <=> Glycerol. ATP + Glycerol <=> ADP + sn-Glycerol 3-phosphate (R00847, EC 2.7.1.30). Catalysed by glycerol kinase: glpK (HWV23_16425).
* 1,2-Diacyl-3-alpha-D-glucosyl-sn-glycerol <=> alpha-Kojibiosyldiacylglycerol. UDP-glucose + 1,2-Diacyl-3-alpha-D-glucosyl-sn-glycerol <=> UDP + alpha-Kojibiosyldiacylglycerol (R05164, EC 2.4.1.208). Catalysed by 1,2-diacylglycerol-3-alpha-glucose alpha-1,2-glucosyltransferase: HWV23_04745.
* D-Glucose 6-phosphate <=> D-Fructose 6-phosphate (R00771, EC 5.3.1.9). Catalysed by glucose-6-phosphate isomerase: HWV23_13915.
* Glutathione <=> Cys-Gly. Glutathione + H2O <=> Cys-Gly + L-Glutamate (R00494, EC 3.4.19.13). Catalysed by gamma-glutamyltranspeptidase / glutathione hydrolase: ggt (HWV23_08675).
* Glutathione <=> (5-L-Glutamyl)-L-amino acid. Glutathione + L-Amino acid <=> Cys-Gly + (5-L-Glutamyl)-L-amino acid (R01262, EC 2.3.2.2). Catalysed by gamma-glutamyltranspeptidase / glutathione hydrolase: ggt.
* R-S-Glutathione <=> R-S-Cysteinylglycine. R-S-Glutathione + H2O <=> R-S-Cysteinylglycine + L-Glutamate (R03916, EC 2.3.2.2). Catalysed by gamma-glutamyltranspeptidase / glutathione hydrolase: ggt.
* L-Asparagine <=> L-Aspartate. ATP + L-Aspartate + L-Glutamine + H2O <=> AMP + Diphosphate + L-Asparagine + L-Glutamate (R00578, EC 6.3.5.4). Catalysed by asparagine synthase (glutamine-hydrolysing): HWV23_04550, asnB (HWV23_14290).
* ITP <=> IDP. ITP + H2O <=> IDP + Orthophosphate (R00719, EC 3.6.1.73). Catalysed by inosine/xanthosine triphosphatase: yjjX (HWV23_10400).
* ITP <=> IDP. ATP + IDP <=> ADP + ITP (R00722, EC 2.7.4.6). Catalysed by nucleoside-diphosphate kinase: ndk.
* D-Ribose <=> D-Ribose 5-phosphate. ATP + D-Ribose <=> ADP + D-Ribose 5-phosphate (R01051, EC 2.7.1.15). Catalysed by ribokinase: rbsK (HWV23_04485).
* Deoxycytidine <=> dCMP. dCMP + H2O <=> Deoxycytidine + Orthophosphate (R01664, EC 3.1.3.5). Catalysed by 5'/3'-nucleotidase: surE.
* O-Acetyl-L-homoserine <=> L-Homoserine. Acetyl-CoA + L-Homoserine <=> CoA + O-Acetyl-L-homoserine (R01776, EC 2.3.1.31). Catalysed by homoserine O-acetyltransferase/O-succinyltransferase: metX.
* Imidazole-4-acetaldehyde <=> Imidazole-4-acetate. Imidazole-4-acetaldehyde + NAD+ + H2O <=> Imidazole-4-acetate + NADH + H+ (R04065, EC 1.2.1.3). Catalysed by aldehyde dehydrogenase (NAD+): HWV23_05675, HWV23_07265, HWV23_12660.
* Nicotinamide-beta-riboside <=> Nicotinamide D-ribonucleotide. Nicotinamide D-ribonucleotide + H2O <=> Nicotinamide-beta-riboside + Orthophosphate (R02323, EC 3.1.3.5). Catalysed by 5'/3'-nucleotidase: surE.
* Nicotinamide D-ribonucleotide <=> NAD+. ATP + Nicotinamide D-ribonucleotide <=> Diphosphate + NAD+ (R00137, EC 2.7.7.1). Catalysed by nicotinamide-nucleotide adenylyltransferase: HWV23_12080.
* Deoxycytidine <=> Deoxyuridine. Deoxycytidine + H2O <=> Deoxyuridine + Ammonia (R02485, EC 3.5.4.5). Catalysed by cytidine deaminase: cdd.
* Deoxyuridine <=> dUMP. dUMP + H2O <=> Deoxyuridine + Orthophosphate (R02102, EC 3.1.3.5). Catalysed by 5'/3'-nucleotidase: surE.
* beta-D-Fructose 6-phosphate <=> alpha-D-Glucose 6-phosphate. alpha-D-Glucose 6-phosphate <=> beta-D-Fructose 6-phosphate (R02740, EC 5.3.1.9). Catalysed by glucose-6-phosphate isomerase: HWV23_13915.
* 2-Deoxy-D-ribose 5-phosphate <=> D-Glyceraldehyde 3-phosphate. 2-Deoxy-D-ribose 5-phosphate <=> D-Glyceraldehyde 3-phosphate + Acetaldehyde (R01066, EC 4.1.2.4). Catalysed by deoxyribose-phosphate aldolase: deoC (HWV23_14675).
* 2-Deoxy-D-ribose 5-phosphate <=> Deoxyribose. 2-Deoxy-D-ribose 5-phosphate + ADP <=> Deoxyribose + ATP (R02750, EC 2.7.1.15). Catalysed by ribokinase: rbsK.
* 4-Trimethylammoniobutanal <=> 4-Trimethylammoniobutanoate. 4-Trimethylammoniobutanal + NAD+ + H2O <=> 4-Trimethylammoniobutanoate + NADH + H+ (R03283, EC 1.2.1.3). Catalysed by aldehyde dehydrogenase (NAD+): HWV23_05675, HWV23_07265, HWV23_12660.
* 3'-AMP <=> Adenosine. 3'-AMP + H2O <=> Adenosine + Orthophosphate (R01562, EC 3.1.3.6). Catalysed by 5'/3'-nucleotidase: surE.
* 3'-UMP <=> Uridine. 3'-UMP + H2O <=> Uridine + Orthophosphate (R01877, EC 3.1.3.6). Catalysed by 5'/3'-nucleotidase: surE.
* Carbamate <=> Carbamoyl phosphate. ATP + Carbamate <=> ADP + Carbamoyl phosphate (R01395, EC 6.3.5.5). Catalysed by carbamoyl-phosphate synthase large subunit: carB; carbamoyl-phosphate synthase small subunit: carA.
* L-Selenocysteine <=> L-Alanine + Hydrogen selenide. L-Selenocysteine + Reduced acceptor <=> Hydrogen selenide + L-Alanine + Acceptor (R03599, EC 4.4.1.16). Catalysed by cysteine desulfurase / selenocysteine lyase: HWV23_06965.
* Glutaminyl-tRNA <=> L-Glutamyl-tRNA(Gln). Glutaminyl-tRNA + L-Glutamate + Orthophosphate + ADP <=> L-Glutamyl-tRNA(Gln) + L-Glutamine + ATP + H2O (R03905, EC 6.3.5.7). Catalysed by aspartyl-tRNA(Asn)/glutamyl-tRNA(Gln) amidotransferase subunit A: gatA (HWV23_04585); aspartyl-tRNA(Asn)/glutamyl-tRNA(Gln) amidotransferase subunit B: gatB (HWV23_12130); aspartyl-tRNA(Asn)/glutamyl-tRNA(Gln) amidotransferase subunit C: gatC (HWV23_04580); glutamyl-tRNA(Gln) amidotransferase subunit E: gatE (HWV23_00220); glutamyl-tRNA(Gln) amidotransferase subunit D: gatD (HWV23_14790).
* 3'-CMP <=> Cytidine. 3'-CMP + H2O <=> Cytidine + Orthophosphate (R02370, EC 3.1.3.6). Catalysed by 5'/3'-nucleotidase: surE.
* 2-Methylbut-2-enoyl-CoA <=> (S)-2-Methylbutanoyl-CoA. (S)-2-Methylbutanoyl-CoA + Acceptor <=> 2-Methylbut-2-enoyl-CoA + Reduced acceptor (R03172, EC 1.3.8.1, 1.3.8.7). Catalysed by butyryl-CoA dehydrogenase: HWV23_00740, HWV23_03765; acyl-CoA dehydrogenase: HWV23_00255, HWV23_00325, HWV23_00420, HWV23_00455, HWV23_01765, HWV23_02195, HWV23_08030, HWV23_08385.
* 5-Hydroxyindoleacetaldehyde <=> 5-Hydroxyindoleacetate. 5-Hydroxyindoleacetaldehyde + NAD+ + H2O <=> 5-Hydroxyindoleacetate + H+ + NADH (R04903, EC 1.2.1.3). Catalysed by aldehyde dehydrogenase (NAD+): HWV23_05675, HWV23_07265, HWV23_12660.
* Se-Methyl-L-selenocysteine <=> Methaneselenol. Se-Methyl-L-selenocysteine + H2O <=> Pyruvate + Ammonia + Methaneselenol (R09366, EC 4.4.1.1). Catalysed by cystathionine gamma-lyase: HWV23_00115, HWV23_10840.
* L-Selenomethionine <=> Methaneselenol. L-Selenomethionine + H2O <=> Methaneselenol + Ammonia + 2-Oxobutanoate (R04770, EC 4.4.1.1). Catalysed by cystathionine gamma-lyase: HWV23_00115, HWV23_10840.
* L-Selenomethionine <=> Selenomethionyl-tRNA(Met). ATP + L-Selenomethionine + tRNA(Met) <=> AMP + Diphosphate + Selenomethionyl-tRNA(Met) (R04773, EC 6.1.1.10). Catalysed by methionyl-tRNA synthetase: metG (HWV23_12215).
* Guanosine 3'-phosphate <=> Guanosine. Guanosine 3'-phosphate + H2O <=> Guanosine + Orthophosphate (R02148, EC 3.1.3.6). Catalysed by 5'/3'-nucleotidase: surE.
* trans-3-Chloroacrylic acid <=> trans-3-Chloroallyl aldehyde. trans-3-Chloroallyl aldehyde + H2O <=> trans-3-Chloroacrylic acid + 2 H+ (R05237, EC 1.2.1.3). Catalysed by aldehyde dehydrogenase (NAD+): HWV23_05675, HWV23_07265, HWV23_12660.
* cis-3-Chloroacrylic acid <=> cis-3-Chloroallyl aldehyde. cis-3-Chloroallyl aldehyde + H2O <=> cis-3-Chloroacrylic acid + 2 H+ (R05238, EC 1.2.1.3). Catalysed by aldehyde dehydrogenase (NAD+): HWV23_05675, HWV23_07265, HWV23_12660.
* Chloroacetic acid <=> Chloroacetaldehyde. Chloroacetaldehyde + NAD+ + H2O <=> Chloroacetic acid + NADH + H+ (R05286, EC 1.2.1.3). Catalysed by aldehyde dehydrogenase (NAD+): HWV23_05675, HWV23_07265, HWV23_12660.
* Chloroacetic acid <=> Glycolate. Chloroacetic acid + H2O <=> Glycolate + Hydrochloric acid (R05287, EC 3.8.1.2). Catalysed by 2-haloacid dehalogenase: HWV23_05800.
* 4-Chlorocatechol <=> 5-Chloro-2-hydroxymuconic semialdehyde. 4-Chlorocatechol + Oxygen <=> 5-Chloro-2-hydroxymuconic semialdehyde (R05406, EC 1.13.11.2). Catalysed by catechol 2,3-dioxygenase: HWV23_09920, HWV23_12435.
* Cobalt-precorrin 3 <=> Cobalt-precorrin 4. Cobalt-precorrin 3 + S-Adenosyl-L-methionine <=> Cobalt-precorrin 4 + S-Adenosyl-L-homocysteine (R05809, EC 2.1.1.131). Catalysed by precorrin-3B C17-methyltransferase / cobalt-factor III methyltransferase: cobJ.
* L-Allothreonine <=> Glycine. L-Allothreonine <=> Glycine + Acetaldehyde (R06171, EC 4.1.2.48). Catalysed by threonine aldolase: HWV23_07585.
* (S)-2-Aminobutanoate <=> 2-Oxobutanoate. (S)-2-Aminobutanoate + 2-Oxoglutarate <=> 2-Oxobutanoate + L-Glutamate (R10991, EC 2.6.1.42). Catalysed by branched-chain amino acid aminotransferase: HWV23_06285, HWV23_12625.

Other genes on the map
* ahaH (HWV23_06395): V/A-type H+/Na+-transporting ATPase subunit G/H [K02107]
* HWV23_06360: ATP synthase subunit B [K02118]
* HWV23_06370: V-type ATP synthase subunit F [K02122]
* HWV23_06385: F0F1 ATP synthase subunit C [K02124]
* HWV23_01490: cbb3-type cytochrome c oxidase subunit I [K02274; EC 7.1.1.9]
* HWV23_01495: cytochrome C oxidase subunit II [K02275; EC 7.1.1.9]
* HWV23_10355: cupredoxin domain-containing protein [K02275; EC 7.1.1.9]

Modules complete in this genome
* Valine/isoleucine biosynthesis, pyruvate => valine / 2-oxobutanoate => isoleucine (M00019)
* Cysteine biosynthesis, serine => cysteine (M00021)
* Tryptophan biosynthesis, chorismate => tryptophan (M00023)
* C10-C20 isoprenoid biosynthesis, bacteria (M00364)
* C10-C20 isoprenoid biosynthesis, archaea (M00365)
* Histidine biosynthesis, PRPP => histidine (M00026)
* De novo purine biosynthesis, PRPP + glutamine => IMP (M00048)
* Adenine ribonucleotide biosynthesis, IMP => ADP,ATP (M00049)
* beta-Oxidation, acyl-CoA synthesis (M00086)
* Succinate dehydrogenase, prokaryotes (M00149)
* Citrate cycle, first carbon oxidation, oxaloacetate => 2-oxoglutarate (M00010)
* Citrate cycle, second carbon oxidation, 2-oxoglutarate => oxaloacetate (M00011)
* Glyoxylate cycle (M00012)
* PRPP biosynthesis, ribose-5P => PRPP (M00005)
* Propanoyl-CoA metabolism, propanoyl-CoA => succinyl-CoA (M00741)
* Ornithine biosynthesis, mediated by LysW, glutamate => ornithine (M00763)
* Isoleucine biosynthesis, pyruvate => 2-oxobutanoate (M00535)
* Cytochrome c oxidase, prokaryotes (M00155)
* Isoleucine biosynthesis, threonine => 2-oxobutanoate => isoleucine (M00570)
* V/A-type ATPase, prokaryotes (M00159)
* Leucine biosynthesis, 2-oxoisovalerate => 2-oxoisocaproate (M00432)
* Pyruvate oxidation, pyruvate => acetyl-CoA (M00307)
* Phosphatidylcholine (PC) biosynthesis, PE => PC (M00091)
* C5 isoprenoid biosynthesis, mevalonate pathway, archaea (M00849)
* Heme biosynthesis, archaea, siroheme => heme (M00847)
* Pyrimidine deoxyribonucleotide biosynthesis, UDP => dTTP (M00938)
* Coenzyme A biosynthesis, archaea, 2-oxoisovalerate => 4-phosphopantoate => CoA (M00914)
* Pentose bisphosphate pathway (nucleoside degradation), archaea, nucleoside/NMP => 3-PGA/glycerone phosphate (M00968)
* UDP-GlcNAc biosynthesis, prokaryotes, Fru-6P => UDP-GlcNAc (M00909)
* Pyridoxal phosphate biosynthesis, R5P + glyceraldehyde-3P + glutamine => pyridoxal-P (M00916)
* Thiamine salvage pathway, HMP/HET => TMP (M00899)
* UDP-ManNAcA biosynthesis, UDP-GlcNAc => UDP-ManNAcA (M01014)
* Methylcitrate cycle (M00982)

Related pathways
* Glycolysis / Gluconeogenesis; Citrate cycle (TCA cycle); Pentose phosphate pathway; Pentose and glucuronate interconversions; Fructose and mannose metabolism; Galactose metabolism; Ascorbate and aldarate metabolism; Fatty acid biosynthesis; Fatty acid degradation; Ubiquinone and other terpenoid-quinone biosynthesis; Oxidative phosphorylation; Arginine biosynthesis; Purine metabolism; Pyrimidine metabolism; Alanine, aspartate and glutamate metabolism; Glycine, serine and threonine metabolism; Monobactam biosynthesis; Cysteine and methionine metabolism; Valine, leucine and isoleucine degradation; Valine, leucine and isoleucine biosynthesis; Lysine biosynthesis; Lysine degradation; Arginine and proline metabolism; Histidine metabolism; Tyrosine metabolism; Phenylalanine metabolism; Chlorocyclohexane and chlorobenzene degradation; Benzoate degradation; Tryptophan metabolism; Phenylalanine, tyrosine and tryptophan biosynthesis; Novobiocin biosynthesis; beta-Alanine metabolism; Taurine and hypotaurine metabolism; Phosphonate and phosphinate metabolism; Selenocompound metabolism; Cyanoamino acid metabolism; D-Amino acid metabolism; Glutathione metabolism; Starch and sucrose metabolism; Amino sugar and nucleotide sugar metabolism; Streptomycin biosynthesis; Polyketide sugar unit biosynthesis; Acarbose and validamycin biosynthesis; Exopolysaccharide biosynthesis; Glycerolipid metabolism; Inositol phosphate metabolism; Glycerophospholipid metabolism; alpha-Linolenic acid metabolism; Pyruvate metabolism; Xylene degradation; Chloroalkane and chloroalkene degradation; Naphthalene degradation; Aminobenzoate degradation; Glyoxylate and dicarboxylate metabolism; Propanoate metabolism; Styrene degradation; Butanoate metabolism; C5-Branched dibasic acid metabolism; One carbon pool by folate; Methane metabolism; Carbon fixation by Calvin cycle; Other carbon fixation pathways; Thiamine metabolism; Riboflavin metabolism; Vitamin B6 metabolism; Nicotinate and nicotinamide metabolism; Pantothenate and CoA biosynthesis; Biotin metabolism; Lipoic acid metabolism; Folate biosynthesis; Porphyrin metabolism; Terpenoid backbone biosynthesis; Carotenoid biosynthesis; Pinene, camphor and geraniol degradation; Nitrogen metabolism; Sulfur metabolism; Biosynthesis of various plant secondary metabolites
